AGORA2 Escherichia coli KTE43: NAD metabolism
Organism: Escherichia coli KTE43
20 reactions and 30 genes.

1. L-aspartate oxidase, EC 1.4.3.16
   L-aspartate + H2O + O2 -> Hydrogen peroxide + Ammonium + Oxaloacetate  (cytosol)
   Genes: WP_001094477.1 or WGG_RS09915
   MetaNetX MNXR81763

2. L-aspartate oxidase, EC 1.4.3.16
   L-aspartate + Fumarate -> H+ + Iminoaspartate + Succinate  (cytosol)

3. quinolinate synthase, EC 4.1.99.-
   Dihydroxyacetone phosphate + Iminoaspartate -> 2 H2O + phosphate + quinolinate(2-)  (cytosol)
   Genes: 1169360.3.821.peg
   MetaNetX MNXR84092

4. Nicotinate-Nucleotide Diphosphorylase (Carboxylating), EC 2.4.2.19
   2 H+ + 5-Phospho-alpha-D-ribose 1-diphosphate + quinolinate(2-) -> CO2 + Nicotinate D-ribonucleotide + Diphosphate  (cytosol)
   Genes: 1169360.3.156.peg
   Rhea 12736; KEGG R03348; MetaNetX MNXR101980

5. Nicotinate-Nucleotide Adenylyltransferase, EC 2.7.7.1, 2.7.7.18
   ATP + H+ + Nicotinate D-ribonucleotide -> Deamino-NAD+ + Diphosphate  (cytosol)
   Genes: 1169360.3.729_4.peg
   Rhea 22863; KEGG R03005; MetaNetX MNXR101978

6. NAD synthase (nh3), EC 6.3.1.5, 6.3.5.1
   ATP + Deamino-NAD+ + Ammonium -> AMP + H+ + NAD+ + Diphosphate  (cytosol)
   Genes: 1169360.3.1876.peg
   Rhea 21191; KEGG R00189; MetaNetX MNXR101897

7. NAD Synthase (Glutamine-Hydrolysing), EC 6.3.5.1
   ATP + Deamino-NAD+ + L-glutamine + H2O -> AMP + L-glutamate + H+ + NAD+ + Diphosphate  (cytosol)
   Genes: WP_000970090.1
   Rhea 24387; KEGG R00257; MetaNetX MNXR97678

8. Nicotinate-nucleotide dimethylbenzimidazole phosphoribosyltransferase, EC 2.4.2.21
   5,6-Dimethylbenzimidazole + Nicotinate D-ribonucleotide -> N1-(5-Phospho-alpha-D-ribosyl)-5,6-dimethylbenzimidazole + H+ + Nicotinate  (cytosol)
   Genes: WP_001166163.1 or WGG_RS12695
   MetaNetX MNXR3837

9. NAPRTase, EC 2.4.2.11
   H+ + Nicotinate + 5-Phospho-alpha-D-ribose 1-diphosphate -> Nicotinate D-ribonucleotide + Diphosphate  (cytosol)
   Genes: WP_001298298.1 or WGG_RS18000
   MetaNetX MNXR101910

10. Nicotinate D-Ribonucleotide Phosphohydrolase, EC 3.1.3.-, 3.1.3.5
   H2O + Nicotinate D-ribonucleotide -> Nicotinate D-ribonucleoside + phosphate  (cytosol)
   Genes: WGG_RS03035 or WGG_RS03040 or WGG_RS03025 or WGG_RS20435
   Rhea 30938; KEGG R03346; MetaNetX MNXR102027

11. nucleotide phosphatase, EC 2.4.2.1
   H+ + Nicotinate + alpha-D-Ribose 1-phosphate <-> Nicotinate D-ribonucleoside + phosphate  (cytosol)
   Genes: WGG_RS22950 or (WP_000283878.1 or WP_000224879.1)
   MetaNetX MNXR3856

12. L-aspartate oxidase, EC 1.4.3.16
   L-aspartate + O2 -> Hydrogen peroxide + H+ + Iminoaspartate  (cytosol)
   Genes: 1169360.3.2754.peg
   MetaNetX MNXR81767

13. NAD Kinase, EC 2.7.1.23
   ATP + NAD+ -> ADP + H+ + NADP+  (cytosol)
   Genes: WGG_RS09700
   Rhea 18632; KEGG R00104; MetaNetX MNXR101882

14. NAD kinase (dTTP), EC 2.7.1.23
   dTTP + NAD+ -> dTDP + H+ + NADP+  (cytosol)
   Genes: WGG_RS09700
   MetaNetX MNXR94325

15. NADP phosphatase, EC 3.1.3.-, 3.1.3.1, 3.1.3.2
   H2O + NADP+ -> NAD+ + phosphate  (cytosol)
   Genes: WP_001350296.1

16. nicotinamide-nucleotide adenylyltransferase, EC 2.7.7.1, 2.7.7.18
   ATP + H+ + NMN -> NAD+ + Diphosphate  (cytosol)
   Genes: WGG_RS22920 or WGG_RS19585
   Rhea 21363; KEGG R00137; MetaNetX MNXR95841

17. NMN phosphatase, EC 3.1.3.2
   ADP + H+ + NMN -> ATP + N-Ribosylnicotinamide  (cytosol)
   Genes: WGG_RS22920 or WGG_RS22745
   MetaNetX MNXR4644

18. Purine-Nucleoside Phosphorylase, EC 2.4.2.-, 2.4.2.1
   phosphate + N-Ribosylnicotinamide <-> H+ + Nicotinamide + alpha-D-Ribose 1-phosphate  (cytosol)
   Genes: WGG_RS22950 or (WP_000283878.1 or WP_000224879.1)
   KEGG R02294; MetaNetX MNXR103048

19. nicotinamidase, EC 3.5.1.19
   H2O + Nicotinamide -> Nicotinate + Ammonium  (cytosol)
   Genes: WGG_RS14015
   MetaNetX MNXR83458

20. NAD(P) transhydrogenase (B-specific), EC 1.6.1.1
   NAD+ + NADPH <-> NADH + NADP+  (cytosol)
   Genes: (WP_001120806.1 or WGG_RS02910) or WGG_RS14820 or (WP_000014036.1 or WGG_RS14825)
   MetaNetX MNXR3771